Glycine, serine, alanine, and threonine metabolism in Colwellia psychrerythraea GAB14E
Subsystem of EMBL GEMs Colwellia psychrerythraea GAB14E, a genome-scale metabolic model of Colwellia psychrerythraea GAB14E. It holds 3 reactions and 2 genes.
The model file names no subsystems; reactions are grouped by the subsystem or pathway that their identifiers have in BiGG, VMH, KEGG or MetaCyc, so a group may be only a fragment of its pathway.

1. Glycine C acetyltransferase  irreversible (GLYATi), EC 2.3.1.37
   L-2-Amino-3-oxobutanoate + CoA → Acetyl-CoA + Glycine  (cytosol)
   Genes: WP_033080447.1

2. L-allo-Threonine Aldolase (THRA2i), EC 4.1.2.5
   L-Allo-threonine → Acetaldehyde + Glycine  (cytosol)
   Genes: WP_033081828.1

3. Threonine aldolase (THRAi), EC 4.1.2.5
   L-Threonine → Acetaldehyde + Glycine  (cytosol)
   Genes: WP_033081828.1

Genes: WP_033080447.1, WP_033081828.1